One subsystem of Path2Models BMID000000140640, a genome-scale metabolic model of Isosphaera pallida (strain ATCC 43644 / DSM 9630 / IS1B): 3 reactions and 12 genes.
The model assigns no subsystems; reactions are grouped by the KEGG pathway of their KEGG reaction, so a group may be only a fragment of its pathway. Arrows are two-way because the pipeline did not curate directions.

reaction | equation | compartment | EC | gene rule | PMID
L-Glutamine amidohydrolase | H2O + L-glutamine zwitterion <-> NH4(+) + L-glutamate | intracellular | 1.4.1.13, 1.4.7.1, 3.5.1.2, 3.5.1.38, 4.3.3.6, 6.3.5.4, 6.3.5.5 | Isop_0061 or Isop_0704 or MetaCyc_GI5T_6_MONOMER or MetaCyc_GI5T_515_MONOMER or MetaCyc_GI5T_1971_MONOMER or MetaCyc_GI5T_1006_MONOMER or MetaCyc_GI5T_2352_MONOMER or MetaCyc_GI5T_3406_MONOMER | -
L-glutamate:NAD+ oxidoreductase (deaminating) | H2O + NAD(+) + L-glutamate <-> H(+) + NADH(2-) + NH4(+) + 2-oxoglutarate | intracellular | 1.4.1.2, 1.4.1.3, 1.4.1.4 | Isop_1282 or Isop_0587 or Isop_2215 | -
L-Glutamate:NADP+ oxidoreductase (deaminating) | H2O + NADP(+) + L-glutamate <-> H(+) + NH4(+) + 2-oxoglutarate + NADPH | intracellular | 1.4.1.13, 1.4.1.2, 1.4.1.3, 1.4.1.4 | Isop_1282 or Isop_0587 or Isop_2215 or MetaCyc_GI5T_1296_MONOMER | -

Subsystem: D-Glutamine and D-glutamate metabolism